Acyl-CoA hydrolysis in Homo sapiens
Subsystem of blankName (saracardoso/Metabolic_Models), a genome-scale metabolic model of Homo sapiens. It holds 62 reactions and 8 genes.

- H2O + propanoyl-CoA => CoA + H+ + propanoate in the cytosol. MAR00154 (EC 3.1.2.2), encoded by ACOT7 or ACOT2 or ACOT9 or BAAT or ACOT4 or ACOT1 or ACOT6. PMID 11013297, 11013297. Rhea 40104, 40103.
- H2O + lauroyl-CoA => CoA + H+ + lauric acid in the cytosol. MAR00189 (EC 3.1.2.2), encoded by ACOT7 or ACOT2 or BAAT or ACOT4 or ACOT1 or ACOT6. Closed in the default model.
- H2O + tridecanoyl-CoA => CoA + H+ + tridecylic acid in the cytosol. MAR00193 (EC 3.1.2.2), encoded by ACOT7 or ACOT2 or BAAT or ACOT4 or ACOT1 or ACOT6. Closed in the default model.
- H2O + myristoyl-CoA => CoA + H+ + myristic acid in the cytosol. MAR00197 (EC 3.1.2.2), encoded by ACOT7 or ACOT2 or BAAT or ACOT4 or ACOT1 or ACOT6. Closed in the default model.
- (9E)-tetradecenoyl-CoA + H2O => (9E)-tetradecenoic acid + CoA + H+ in the cytosol. MAR00201 (EC 3.1.2.2), encoded by ACOT7 or ACOT2 or BAAT or ACOT4 or ACOT1 or ACOT6. Closed in the default model.
- (7Z)-tetradecenoyl-CoA + H2O => (7Z)-tetradecenoic acid + CoA + H+ in the cytosol. MAR00206 (EC 3.1.2.2), encoded by ACOT7 or ACOT2 or BAAT or ACOT4 or ACOT1 or ACOT6. Closed in the default model.
- 5-tetradecenoyl-CoA + H2O => CoA + H+ + physeteric acid in the cytosol. MAR00210 (EC 3.1.2.2), encoded by ACOT7 or ACOT2 or BAAT or ACOT4 or ACOT1 or ACOT6. Closed in the default model.
- H2O + pentadecanoyl-CoA => CoA + H+ + pentadecylic acid in the cytosol. MAR00214 (EC 3.1.2.2), encoded by ACOT7 or ACOT2 or BAAT or ACOT4 or ACOT1 or ACOT6. Closed in the default model.
- H2O + palmitoyl-CoA => CoA + H+ + palmitate in the cytosol. MAR00223 (EC 3.1.2.2), encoded by ACOT7 or ACOT2 or BAAT or ACOT4 or ACOT1 or ACOT6. KEGG R01274. Closed in the default model.
- H2O + palmitoleoyl-CoA => CoA + H+ + palmitolate in the cytosol. MAR00230 (EC 3.1.2.2), encoded by ACOT7 or ACOT2 or BAAT or ACOT4 or ACOT1 or ACOT6. Closed in the default model.
- 7-hexadecenoyl-CoA + H2O => 7-palmitoleic acid + CoA + H+ in the cytosol. MAR00234 (EC 3.1.2.2), encoded by ACOT7 or ACOT2 or BAAT or ACOT4 or ACOT1 or ACOT6. Closed in the default model.
- H2O + heptadecanoyl-CoA => CoA + H+ + margaric acid in the cytosol. MAR00238 (EC 3.1.2.2), encoded by ACOT7 or ACOT2 or BAAT or ACOT4 or ACOT1 or ACOT6. Closed in the default model.
- (10Z)-heptadecenoyl-CoA + H2O => (10Z)-heptadecenoic acid + CoA + H+ in the cytosol. MAR00242 (EC 3.1.2.2), encoded by ACOT7 or ACOT2 or BAAT or ACOT4 or ACOT1 or ACOT6. Closed in the default model.
- 9-heptadecenoyl-CoA + H2O => 9-heptadecylenic acid + CoA + H+ in the cytosol. MAR00246 (EC 3.1.2.2), encoded by ACOT7 or ACOT2 or BAAT or ACOT4 or ACOT1 or ACOT6. Closed in the default model.
- H2O + stearoyl-CoA => CoA + H+ + stearate in the cytosol. MAR00250 (EC 3.1.2.2), encoded by ACOT7 or ACOT2 or BAAT or ACOT4 or ACOT1 or ACOT6. PMID 10092594, 9153233, 16103133, 16940157, 16103133, 16940157, 10578051, 16103133, 16940157, 16103133, 16940157, 16103133, 16940157, 16940157. KEGG R08174; MetaNetX MNXR99133. Closed in the default model.
- (13Z)-octadecenoyl-CoA + H2O => (13Z)-octadecenoic acid + CoA + H+ in the cytosol. MAR00256 (EC 3.1.2.2), encoded by ACOT7 or ACOT2 or BAAT or ACOT4 or ACOT1 or ACOT6. Closed in the default model.
- cis-vaccenoyl-CoA + H2O => cis-vaccenic acid + CoA + H+ in the cytosol. MAR00260 (EC 3.1.2.2), encoded by ACOT7 or ACOT2 or BAAT or ACOT4 or ACOT1 or ACOT6. Closed in the default model.
- H2O + oleoyl-CoA => CoA + H+ + oleate in the cytosol. MAR00264 (EC 3.1.2.2), encoded by ACOT7 or ACOT2 or BAAT or ACOT4 or ACOT1 or ACOT6. MetaNetX MNXR99134. Closed in the default model.
- (9E)-octadecenoyl-CoA + H2O => CoA + elaidate + H+ in the cytosol. MAR00268 (EC 3.1.2.2), encoded by ACOT7 or ACOT2 or BAAT or ACOT4 or ACOT1 or ACOT6. Closed in the default model.
- (7Z)-octadecenoyl-CoA + H2O => (7Z)-octadecenoic acid + CoA + H+ in the cytosol. MAR00272 (EC 3.1.2.2), encoded by ACOT7 or ACOT2 or BAAT or ACOT4 or ACOT1 or ACOT6. Closed in the default model.
- (6Z,9Z)-octadecadienoyl-CoA + H2O => (6Z,9Z)-octadecadienoic acid + CoA + H+ in the cytosol. MAR00276 (EC 3.1.2.2), encoded by ACOT7 or ACOT2 or BAAT or ACOT4 or ACOT1 or ACOT6. Closed in the default model.
- H2O + nonadecanoyl-CoA => CoA + H+ + nonadecylic acid in the cytosol. MAR00280 (EC 3.1.2.2), encoded by ACOT7 or ACOT2 or BAAT or ACOT4 or ACOT1 or ACOT6. Closed in the default model.
- eicosanoyl-CoA + H2O => CoA + eicosanoate + H+ in the cytosol. MAR00284 (EC 3.1.2.2), encoded by ACOT7 or ACOT2 or BAAT or ACOT4 or ACOT1 or ACOT6. PMID 10092594, 9153233, 16103133, 16940157, 16103133, 16940157, 10578051, 16103133, 16940157, 16103133, 16940157, 16103133, 16940157, 16940157. Rhea 40148, 40147; KEGG R08175; MetaNetX MNXR103462. Closed in the default model.
- (13Z)-eicosenoyl-CoA + H2O => (13Z)-eicosenoic acid + CoA + H+ in the cytosol. MAR00290 (EC 3.1.2.2), encoded by ACOT7 or ACOT2 or BAAT or ACOT4 or ACOT1 or ACOT6. Closed in the default model.
- (11Z)-eicosenoyl-CoA + H2O => cis-gondoic acid + CoA + H+ in the cytosol. MAR00294 (EC 3.1.2.2), encoded by ACOT7 or ACOT2 or BAAT or ACOT4 or ACOT1 or ACOT6. KEGG R08186; MetaNetX MNXR103844. Closed in the default model.
- 9-eicosenoyl-CoA + H2O => 9-eicosenoic acid + CoA + H+ in the cytosol. MAR00298 (EC 3.1.2.2), encoded by ACOT7 or ACOT2 or BAAT or ACOT4 or ACOT1 or ACOT6. Closed in the default model.
- (8Z,11Z)-eicosadienoyl-CoA + H2O => 8,11-eicosadienoic acid + CoA + H+ in the cytosol. MAR00302 (EC 3.1.2.2), encoded by ACOT7 or ACOT2 or BAAT or ACOT4 or ACOT1 or ACOT6. Closed in the default model.
- (5Z,8Z,11Z)-eicosatrienoyl-CoA + H2O => CoA + H+ + mead acid in the cytosol. MAR00306 (EC 3.1.2.2), encoded by ACOT7 or ACOT2 or BAAT or ACOT4 or ACOT1 or ACOT6. Closed in the default model.
- H2O + heneicosanoyl-CoA => CoA + H+ + henicosanoic acid in the cytosol. MAR00310 (EC 3.1.2.2), encoded by ACOT7 or ACOT2 or BAAT or ACOT4 or ACOT1 or ACOT6. Closed in the default model.
- docosanoyl-CoA + H2O => behenic acid + CoA + H+ in the cytosol. MAR00314 (EC 3.1.2.2), encoded by ACOT7 or ACOT2 or BAAT or ACOT4 or ACOT1 or ACOT6. PMID 10092594, 9153233, 16103133, 16940157, 16103133, 16940157, 10578051, 16103133, 16940157, 16103133, 16940157, 16103133, 16940157, 16940157. KEGG R08184; MetaNetX MNXR103463. Closed in the default model.
- (13Z)-docosenoyl-CoA + H2O => cis-erucic acid + CoA + H+ in the cytosol. MAR00320 (EC 3.1.2.2), encoded by ACOT7 or ACOT2 or BAAT or ACOT4 or ACOT1 or ACOT6. KEGG R08187; MetaNetX MNXR103845. Closed in the default model.
- (11Z)-docosenoyl-CoA + H2O => cis-cetoleic acid + CoA + H+ in the cytosol. MAR00324 (EC 3.1.2.2), encoded by ACOT7 or ACOT2 or BAAT or ACOT4 or ACOT1 or ACOT6. Closed in the default model.
- H2O + tricosanoyl-CoA => CoA + H+ + tricosanoic acid in the cytosol. MAR00328 (EC 3.1.2.2), encoded by ACOT7 or ACOT2 or BAAT or ACOT4 or ACOT1 or ACOT6. Closed in the default model.
- H2O + tetracosanoyl-CoA => CoA + H+ + lignocerate in the cytosol. MAR00332 (EC 3.1.2.2), encoded by ACOT7 or ACOT2 or BAAT or ACOT4 or ACOT1 or ACOT6. PMID 10092594, 9153233, 16103133, 16940157, 16103133, 16940157, 10578051, 16103133, 16940157, 16103133, 16940157, 16103133, 16940157, 16940157. KEGG R08185; MetaNetX MNXR103464, MNXR111757. Closed in the default model.
- (15Z)-tetracosenoyl-CoA + H2O => CoA + H+ + nervonic acid in the cytosol. MAR00338 (EC 3.1.2.2), encoded by ACOT7 or ACOT2 or BAAT or ACOT4 or ACOT1 or ACOT6. KEGG R08188; MetaNetX MNXR103843. Closed in the default model.
- H2O + hexacosanoyl-CoA => cerotic acid + CoA + H+ in the cytosol. MAR00342 (EC 3.1.2.2), encoded by ACOT7 or ACOT2 or BAAT or ACOT4 or ACOT1 or ACOT6. Closed in the default model.
- H2O + hexacosenoyl-CoA => CoA + H+ + ximenic acid in the cytosol. MAR00346 (EC 3.1.2.2), encoded by ACOT7 or ACOT2 or BAAT or ACOT4 or ACOT1 or ACOT6. Closed in the default model.
- H2O + linolenoyl-CoA => CoA + H+ + linolenate in the cytosol. MAR00350 (EC 3.1.2.2), encoded by ACOT7 or ACOT2 or BAAT or ACOT4 or ACOT1 or ACOT6. KEGG R08178. Closed in the default model.
- (6Z,9Z,12Z,15Z)-octadecatetraenoyl-CoA + H2O => CoA + H+ + stearidonic acid in the cytosol. MAR00354 (EC 3.1.2.2), encoded by ACOT7 or ACOT2 or BAAT or ACOT4 or ACOT1 or ACOT6. Closed in the default model.
- (8Z,11Z,14Z,17Z)-eicosatetraenoyl-CoA + H2O => CoA + H+ + omega-3-arachidonic acid in the cytosol. MAR00358 (EC 3.1.2.2), encoded by ACOT7 or ACOT2 or BAAT or ACOT4 or ACOT1 or ACOT6. Closed in the default model.
- (5Z,8Z,11Z,14Z,17Z)-eicosapentaenoyl-CoA + H2O => CoA + EPA + H+ in the cytosol. MAR00362 (EC 3.1.2.2), encoded by ACOT7 or ACOT2 or BAAT or ACOT4 or ACOT1 or ACOT6. KEGG R08179. Closed in the default model.
- (7Z,10Z,13Z,16Z,19Z)-docosapentaenoyl-CoA + H2O => CoA + DPA + H+ in the cytosol. MAR00366 (EC 3.1.2.2), encoded by ACOT7 or ACOT2 or BAAT or ACOT4 or ACOT1 or ACOT6. KEGG R08189. Closed in the default model.
- (9Z,12Z,15Z,18Z,21Z)-tetracosapentaenoyl-CoA + H2O => (9Z,12Z,15Z,18Z,21Z)-TPA + CoA + H+ in the cytosol. MAR00370 (EC 3.1.2.2), encoded by ACOT7 or ACOT2 or BAAT or ACOT4 or ACOT1 or ACOT6. Closed in the default model.
- (6Z,9Z,12Z,15Z,18Z,21Z)-tetracosahexaenoyl-CoA + H2O => (6Z,9Z,12Z,15Z,18Z,21Z)-THA + CoA + H+ in the cytosol. MAR00374 (EC 3.1.2.2), encoded by ACOT7 or ACOT2 or BAAT or ACOT4 or ACOT1 or ACOT6. Closed in the default model.
- (4Z,7Z,10Z,13Z,16Z,19Z)-docosahexaenoyl-CoA + H2O => CoA + DHA + H+ in the cytosol. MAR00378 (EC 3.1.2.2), encoded by ACOT7 or ACOT2 or BAAT or ACOT4 or ACOT1 or ACOT6. KEGG R08180. Closed in the default model.
- (11Z,14Z,17Z)-eicosatrienoyl-CoA + H2O => (11Z,14Z,17Z)-eicosatrienoic acid + CoA + H+ in the cytosol. MAR00382 (EC 3.1.2.2), encoded by ACOT7 or ACOT2 or BAAT or ACOT4 or ACOT1 or ACOT6. KEGG R08192. Closed in the default model.
- 13,16,19-docosatrienoyl-CoA + H2O => 13,16,19-docosatrienoic acid + CoA + H+ in the cytosol. MAR00386 (EC 3.1.2.2), encoded by ACOT7 or ACOT2 or BAAT or ACOT4 or ACOT1 or ACOT6. Closed in the default model.
- 10,13,16,19-docosatetraenoyl-CoA + H2O => 10,13,16,19-docosatetraenoic acid + CoA + H+ in the cytosol. MAR00390 (EC 3.1.2.2), encoded by ACOT7 or ACOT2 or BAAT or ACOT4 or ACOT1 or ACOT6. Closed in the default model.
- 12,15,18,21-tetracosatetraenoyl-CoA + H2O => 12,15,18,21-tetracosatetraenoic acid + CoA + H+ in the cytosol. MAR00394 (EC 3.1.2.2), encoded by ACOT7 or ACOT2 or BAAT or ACOT4 or ACOT1 or ACOT6. Closed in the default model.
- H2O + linoleoyl-CoA => CoA + H+ + linoleate in the cytosol. MAR00398 (EC 3.1.2.2), encoded by ACOT7 or ACOT2 or BAAT or ACOT4 or ACOT1 or ACOT6. KEGG R08177. Closed in the default model.
- gamma-linolenoyl-CoA + H2O => CoA + gamma-linolenate + H+ in the cytosol. MAR00402 (EC 3.1.2.2), encoded by ACOT7 or ACOT2 or BAAT or ACOT4 or ACOT1 or ACOT6. KEGG R08181. Closed in the default model.
- dihomo-gamma-linolenoyl-CoA + H2O => CoA + dihomo-gamma-linolenate + H+ in the cytosol. MAR00406 (EC 3.1.2.2), encoded by ACOT7 or ACOT2 or BAAT or ACOT4 or ACOT1 or ACOT6. KEGG R08182. Closed in the default model.
- arachidonyl-CoA + H2O => arachidonate + CoA + H+ in the cytosol. MAR00410 (EC 3.1.2.2), encoded by ACOT7 or ACOT2 or BAAT or ACOT4 or ACOT1 or ACOT6. KEGG R08183. Closed in the default model.
- (7Z,10Z,13Z,16Z)-docosatetraenoyl-CoA + H2O => adrenic acid + CoA + H+ in the cytosol. MAR00414 (EC 3.1.2.2), encoded by ACOT7 or ACOT2 or BAAT or ACOT4 or ACOT1 or ACOT6. KEGG R08191. Closed in the default model.
- (9Z,12Z,15Z,18Z)-tetracosatetraenoyl-CoA + H2O => (9Z,12Z,15Z,18Z)-TTA + CoA + H+ in the cytosol. MAR00418 (EC 3.1.2.2), encoded by ACOT7 or ACOT2 or BAAT or ACOT4 or ACOT1 or ACOT6. Closed in the default model.
- (6Z,9Z,12Z,15Z,18Z)-tetracosapentaenoyl-CoA + H2O => (6Z,9Z,12Z,15Z,18Z)-TPA + CoA + H+ in the cytosol. MAR00422 (EC 3.1.2.2), encoded by ACOT7 or ACOT2 or BAAT or ACOT4 or ACOT1 or ACOT6. Closed in the default model.
- (4Z,7Z,10Z,13Z,16Z)-docosapentaenoyl-CoA + H2O => (4Z,7Z,10Z,13Z,16Z)-DPA + CoA + H+ in the cytosol. MAR00426 (EC 3.1.2.2), encoded by ACOT7 or ACOT2 or BAAT or ACOT4 or ACOT1 or ACOT6. Closed in the default model.
- (11Z,14Z)-eicosadienoyl-CoA + H2O => (11Z,14Z)-eicosadienoic acid + CoA + H+ in the cytosol. MAR00430 (EC 3.1.2.2), encoded by ACOT7 or ACOT2 or BAAT or ACOT4 or ACOT1 or ACOT6. KEGG R08190. Closed in the default model.
- (13Z,16Z)-docosadienoyl-CoA + H2O => (13Z,16Z)-docosadienoic acid + CoA + H+ in the cytosol. MAR00434 (EC 3.1.2.2), encoded by ACOT7 or ACOT2 or BAAT or ACOT4 or ACOT1 or ACOT6. KEGG R08273. Closed in the default model.
- 10,13,16-docosatrienoyl-CoA + H2O => 10,13,16-docosatriynoic acid + CoA + H+ in the cytosol. MAR00438 (EC 3.1.2.2), encoded by ACOT7 or ACOT2 or BAAT or ACOT4 or ACOT1 or ACOT6. Closed in the default model.
- acetyl-CoA + H2O => acetate + CoA + H+ in the peroxisome. MAR03475 (EC 3.1.2.27), encoded by ACOT8. PMID 10092594, 16756494. Rhea 20290, 20289; KEGG R00227; MetaNetX MNXR95363.
- formyl-CoA + H2O => CoA + formate + H+ in the cytosol. MAR03477, no gene assigned. PMID 9166898. Rhea 19742, 19741; KEGG R00521; MetaNetX MNXR99473.